One subsystem of Alcanivorax-pacificus (paromita98/RECONSTRUCTION-OF-GENOME-SCALE-METABOLIC-MODEL), a genome-scale metabolic model of Isoalcanivorax pacificus: 5 reactions.

reaction | equation | compartment | EC | gene rule | PMID
alpha-D-Glucose 1-phosphate 1,6-phosphomutase | Glucose-1-phosphate ⇌ D-glucose-6-phosphate | cytosol | 5.4.2.2, 2.7.5.1 | - | -
D-Ribose 1,5-phosphomutase | Ribose 1-phosphate ⇌ ribose-5-phosphate | cytosol | 5.4.2.2, 2.7.5.1 | - | -
alpha-D-Hexose 1-phosphate 1,6-phosphomutase | alpha-D-Hexose 1-phosphate ⇌ alpha-D-Hexose 6-phosphate | cytosol | 5.4.2.2, 2.7.5.1 | - | -
alpha-D-glucose 1,6-phosphomutase | Glucose-1-phosphate ⇌ beta-D-Glucose 6-phosphate | cytosol | 5.4.2.2, 2.7.5.1 | - | -
D-Ribose 1,5-phosphomutase | Ribose 1-phosphate ⇌ alpha-D-Ribose 5-phosphate | cytosol | 5.4.2.2, 2.7.5.1 | - | -

Subsystem: dTDP-L-rhamnose biosynthesis